EMBL GEMs Mycobacterium diernhoferi Bard: Membrane Metabolism
Organism: Mycobacterium diernhoferi Bard
12 reactions and 2 genes.
The model file names no subsystems; reactions are grouped by the subsystem or pathway that their identifiers have in BiGG, VMH, KEGG or MetaCyc, so a group may be only a fragment of its pathway.

1. FASm220
   3 H+ + (S)-Methylmalonyl-CoA + 2 NADPH + Arachidic acid => CO2 + CoA + H2O + 2 NADP+ + Methyl behenic acid  (cytosol)
   Genes: WP_073855454.1

2. FASm240
   3 H+ + (S)-Methylmalonyl-CoA + 2 NADPH + Methyl behenic acid => CO2 + CoA + H2O + 2 NADP+ + Dimethyl lignoceric acid  (cytosol)
   Genes: WP_073855454.1

3. FASm260
   3 H+ + (S)-Methylmalonyl-CoA + 2 NADPH + Dimethyl lignoceric acid => CO2 + CoA + H2O + 2 NADP+ + Tri-methyl hexacosanoate  (cytosol)
   Genes: WP_073855454.1

4. FASm280
   3 H+ + (S)-Methylmalonyl-CoA + 2 NADPH + Tri-methyl hexacosanoate => CO2 + CoA + H2O + 2 NADP+ + Tetra-methyl octacosanoate  (cytosol)
   Genes: WP_073855454.1

5. PDIMAS
   2 H+ + 2 Tetra-methyl octacosanoate + Phthiocerol A => 2 H2O + Phthiocerol dimycocerosate A (Mtb)  (cytosol)
   Genes: WP_073854813.1

6. ARACHTA
   Acyl carrier protein + Arachidyl coenzyme A <=> CoA + Eicosanoyl-ACP (n-C20:0)  (cytosol)

7. PREPTHS
   14 H+ + 2 Malonyl-CoA + 2 (S)-Methylmalonyl-CoA + 10 NADPH + Eicosanoyl-ACP (n-C20:0) => 2 CO2 + 4 CoA + 5 H2O + 10 NADP+ + Phthiocerol precursor bound ACP  (cytosol)

8. PREPHACPH
   H2O + Phthiocerol precursor bound ACP => Acyl carrier protein + H+ + Phthiocerol precursor  (cytosol)

9. PREPTTA
   Acyl carrier protein + Phthiocerol precursor bound coenzyme A <=> CoA + Phthiocerol precursor bound ACP  (cytosol)

10. FACOALPREPH
   ATP + CoA + Phthiocerol precursor => AMP + Diphosphate + Phthiocerol precursor bound coenzyme A  (cytosol)
   Genes: WP_073854813.1

11. PHTHDLS
   H+ + Phthiocerol precursor => CO2 + Phthiodolone  (cytosol)

12. PHTHS
   S-Adenosyl-L-methionine + NADPH + Phthiodolone => S-Adenosyl-L-homocysteine + NADP+ + Phthiocerol A  (cytosol)